Lysine metabolism in an organism or community that the file does not name
Subsystem of SRR9219898.asm1 (Gibbons-Lab/2021_microbiome_course_data), a genome-scale metabolic model of an organism or community that the file does not name. It holds 11 reactions and 11 genes.
The model file names no subsystems; reactions are grouped by the subsystem or pathway that their identifiers have in BiGG, VMH, KEGG or MetaCyc, so a group may be only a fragment of its pathway.

reaction | equation | compartment | EC | gene rule | PMID
APTNAT: 5-aminopentanoate:2-oxoglutarate aminotransferase | 5-Aminopentanoate + 2-Oxoglutarate <-> L-Glutamate + 5-Oxopentanoate | cytosol | 2.6.1.48 | k141_40_33 | -
OXPTNDH: Glutarate-semialdehyde:NAD+ oxidoreductase | H2O + Nicotinamide adenine dinucleotide + 5-Oxopentanoate <-> Glutarate + 2 H+ + Nicotinamide adenine dinucleotide - reduced | cytosol | 1.2.1.20 | k141_40_32 or k141_85_16 | -
GLCOAS: Glutaryl-CoA synthetase | ATP + Coenzyme A + Glutarate -> ADP + Glutaryl-CoA mitochondria + Phosphate | cytosol | 6.2.1.6 | k141_129_25 | -
GLCOASYNT: Glutaryl CoAdihydrolipoamide S succinyltransferase | S-Glutaryldihydrolipoamide + Coenzyme A <-> Dihydrolipoamide + Glutaryl-CoA mitochondria | cytosol | 2.3.1.61 | k141_129_22 or k141_129_23 | -
GLUTCOADHc: Glutaryl-CoA dehydrogenase (citosol) | Flavin adenine dinucleotide oxidized + Glutaryl-CoA mitochondria + H+ -> Crotonoyl-CoA + CO2 + Flavin adenine dinucleotide reduced | cytosol | 1.3.8.6, 1.3.99.7 | k141_141_61 | -
GLUTARH: Glutarate hydroxylase | 2-Oxoglutarate + Glutarate + O2 -> (S)-2-Hydroxyglutarate + CO2 + Succinate | cytosol | - | k141_40_30 | -
LYSRC: Lysine racemase | L-Lysine <-> D-Lysine | cytosol | 5.1.1.5, 5.1.1.9 | k141_14_47 | -
DLYSAD: D Amino acid dehydrogenase | Flavin adenine dinucleotide oxidized + H2O + D-Lysine -> 6-Amino-2-oxohexanoate + Flavin adenine dinucleotide reduced + Ammonium | cytosol | - | k141_59_43 | -
DLYSOXGAT: D Lysine2 oxoglutarate aminotransferase | 2-Oxoglutarate + D-Lysine <-> 6-Amino-2-oxohexanoate + D-Glutamate | cytosol | - | k141_14_48 | -
DLYSPYRAT: D Lysinepyruvate aminotransferase | D-Lysine + Pyruvate <-> 6-Amino-2-oxohexanoate + D-Alanine | cytosol | - | k141_14_48 | -
OXOADLR: 2 Oxoadipatelipoamde 2 oxidoreductase decarboxylating and acceptor succinylating | 2 Oxoadipate + H+ + Lipoamide -> S-Glutaryldihydrolipoamide + CO2 | cytosol | 1.2.4.2 | k141_129_23 | -